One subsystem of Reference model reut, a genome-scale metabolic model of Cupriavidus necator H16: 17 reactions and 22 genes.

- alpha-D-Ribose 5-phosphate ⇌ D-Ribulose 5-phosphate in the cytosol. ribose-5-phosphate isomerase (EC 5.3.1.6), encoded by H16_A2345.
- D-Ribulose 5-phosphate ⇌ D-Xylulose 5-phosphate in the cytosol. ribulose 5-phosphate 3-epimerase (EC 5.1.3.1), encoded by (H16_B1391) or (H16_A3317).
- alpha-D-Ribose 5-phosphate + D-Xylulose 5-phosphate ⇌ Sedoheptulose 7-phosphate + D-Glyceraldehyde 3-phosphate in the cytosol. transketolase (EC 2.2.1.1), encoded by (H16_B1388) or (H16_A3147).
- D-Glyceraldehyde 3-phosphate + Sedoheptulose 7-phosphate ⇌ D-Erythrose 4-phosphate + D-Fructose 6-phosphate in the cytosol. transaldolase (EC 2.2.1.2), encoded by H16_A2346.
- D-Erythrose 4-phosphate + D-Xylulose 5-phosphate ⇌ D-Glyceraldehyde 3-phosphate + D-Fructose 6-phosphate in the cytosol. transketolase (EC 2.2.1.1), encoded by (H16_B1388) or (H16_A3147).
- D-Ribulose 5-phosphate ⇌ D-Arabinose 5-phosphate in the cytosol. arabinose-5-phosphate isomerase (EC 5.3.1.13), encoded by H16_A0391.
- D-Glucose 6-phosphate + Nicotinamide adenine dinucleotide phosphate ⇌ H+ + 6-phospho-D-glucono-1,5-lactone + Nicotinamide adenine dinucleotide phosphate -reduced in the cytosol. glucose 6-phosphate dehydrogenase (EC 1.1.1.49), encoded by (H16_B2566) or (H16_B1501) or (H16_A0316).
- H2O + 6-phospho-D-glucono-1,5-lactone → H+ + 6-Phospho-D-gluconate in the cytosol. 6-phosphogluconolactonase (EC 3.1.1.31), encoded by H16_B2565.
- Nicotinamide adenine dinucleotide phosphate + 6-Phospho-D-gluconate → H+ + Nicotinamide adenine dinucleotide phosphate -reduced + 2-Dehydro-D-gluconate 6-phosphate in the cytosol. phosphogluconate 2-dehydrogenase (EC 1.1.1.43), encoded by H16_B1813.
- Nicotinamide adenine dinucleotide + 6-Phospho-D-gluconate → H+ + Nicotinamide adenine dinucleotide -reduced + 2-Dehydro-D-gluconate 6-phosphate in the cytosol. phosphogluconate 2-dehydrogenase (EC 1.1.1.43), encoded by H16_B1813.
- 6-Phospho-D-gluconate → 2-Dehydro-3-deoxy-6-phospho-Dgluconate + H2O in the cytosol. 6-phosphogluconate dehydratase (EC 4.2.1.12), encoded by (H16_A1178) or (H16_B2567).
- 2-Dehydro-3-deoxy-6-phospho-Dgluconate → D-Glyceraldehyde 3-phosphate + Pyruvate in the cytosol. 2-dehydro-3-deoxy-phosphogluconate aldolase (EC 4.1.2.14), encoded by H16_B1213.
- ATP + H+ + D-Ribose 1,5-bisphosphate → ADP + 5-Phospho-alpha-D-ribose in the cytosol. ribose-1,5-bisphosphokinase (EC 2.7.4.23), encoded by H16_B1291.
- ATP + alpha-D-Ribose 5-phosphate ⇌ H+ + 5-Phospho-alpha-D-ribose + AMP in the cytosol. phosphoribosylpyrop hosphate synthetase (EC 2.7.6.1), encoded by H16_A0372.
- H2O + D-Glucono-1,5-lactone → D-Gluconate + H+ in the cytosol. gluconolactonase (EC 3.1.1.17), encoded by (H16_B0345) or (H16_A3012) or (H16_B1441).
- D-Gluconate + ATP → H+ + ADP + 6-Phospho-D-gluconate in the cytosol. gluconokinase (EC 2.7.1.12), encoded by H16_A1179.
- ATP + 2-Dehydro-3-deoxy-D-gluconate → ADP + 2-Dehydro-3-deoxy-6-phospho-Dgluconate + H+ in the cytosol. 2-dehydro-3-deoxygluconokinase (EC 2.7.1.45), encoded by H16_B1212.

Genes: H16_A2346, H16_B1813, H16_A2345, H16_B1391, H16_A3317, H16_B2566, H16_B1501, H16_A0316, H16_B1388, H16_A3147, H16_B2565, H16_B1291, H16_B0345, H16_A3012, H16_B1441, H16_A0391, H16_A1179, H16_A1178, H16_B2567, H16_B1213, H16_A0372, H16_B1212

Subsystem: Pentose Phosphate Pathway